Estrogen metabolism in Homo sapiens
Subsystem of HOP92 (SysBioChalmers/EnzymeConstrained_humanModels), a genome-scale metabolic model of Homo sapiens. It holds 51 reactions and 30 genes.

- 2 H+ + O2 + testosterone → 19-hydroxytestosterone + H2O in the cytosol. Unspecific Monooxygenase (EC 1.14.14.1), encoded by CYP1B1 or CYP1A1 or CYP2U1 or CYP2S1 or CYP3A7-CYP3A51P.
- 19-hydroxytestosterone + 2 H+ + O2 → 19-oxo-testosterone + 2 H2O in the cytosol. HMR_2030 (EC 1.14.14.1), encoded by CYP1B1 or CYP1A1 or CYP2U1 or CYP2S1 or CYP3A7-CYP3A51P.
- 19-oxo-testosterone + 2 H+ + O2 → estradiol-17beta + formate + H2O in the cytosol. HMR_2031 (EC 1.14.14.1), encoded by CYP1B1 or CYP1A1 or CYP2U1 or CYP2S1 or CYP3A7-CYP3A51P.
- estradiol-17beta + H+ + NADPH + O2 → 2-hydroxyestradiol-17beta + H2O + NADP+ in the cytosol. HMR_2042 (EC 1.14.14.1), encoded by CYP1B1 or CYP1A1 or CYP2U1 or CYP2S1. PMID 9380738.
- 2-hydroxy-3-methoxy-17beta-estradiol + H+ + SAH ⇌ 2-hydroxyestradiol-17beta + SAM in the cytosol. HMR_2044 (EC 2.1.1.6), encoded by COMT or LRRC51 or TOMT. PMID 9380738, 11559542.
- 2-hydroxyestradiol-17beta + SAM ⇌ 2-methoxyestradiol-17beta + H+ + SAH in the cytosol. HMR_2045 (EC 2.1.1.6), encoded by COMT or LRRC51 or TOMT. PMID 11559542.
- 17beta-estradiol-2,3-semiquinone + 2 H+ + H2O ⇌ 2-hydroxyestradiol-17beta + H2O2 in the cytosol. HMR_2099 (EC 1.11.1.7, 1.11.1.8, 1.11.2.2), encoded by PRDX6.
- 4-androstene-3,17-dione + 2 H+ + O2 → 19-hydroxyandrostenedione + H2O in the cytosol. HMR_2032 (EC 1.14.14.1), encoded by CYP1B1 or CYP1A1 or CYP2U1 or CYP2S1 or CYP3A7-CYP3A51P.
- 19-hydroxyandrostenedione + 2 H+ + O2 → 19-oxoandrostenedione + 2 H2O in the cytosol. HMR_2033 (EC 1.14.14.1), encoded by CYP1B1 or CYP1A1 or CYP2U1 or CYP2S1 or CYP3A7-CYP3A51P.
- 19-oxoandrostenedione + 2 H+ + O2 → estrone + formate + H2O in the cytosol. HMR_2034 (EC 1.14.14.1), encoded by CYP1B1 or CYP1A1 or CYP2U1 or CYP2S1 or CYP3A7-CYP3A51P.
- estrone + H+ + NADPH → estradiol-17beta + NADP+ in the cytosol. HMR_2036 (EC 1.1.1.62), encoded by HSD17B1 or HSD17B7 or HSD17B12 or HSD17B11 or HSD17B8. PMID 19027824.
- estrone + H+ + NADPH + O2 → 16alpha-hydroxyestrone + H2O + NADP+ in the cytosol. HMR_2053 (EC 1.14.14.1), encoded by CYP1B1 or CYP1A1 or CYP2U1 or CYP2S1. PMID 12038704, 10337002.
- estrone 3-sulfate + H2O → estrone + H+ + sulfate in the cytosol. HMR_2038 (EC 3.1.6.1, 3.1.6.2), encoded by ARSD or STS or ARSL.
- estradiol-17beta + H+ + NADPH + O2 → 2-hydroxyestradiol-17beta + H2O + NADP+ in the endoplasmic reticulum. HMR_2043 (EC 1.14.14.1), encoded by CYP1B1 or CYP1A1 or CYP2U1 or CYP2S1. PMID 9380738.
- 4-hydroxyestrone + SAM ⇌ 4-methoxyestrone + H+ + SAH in the cytosol. HMR_2052 (EC 2.1.1.6), encoded by COMT or LRRC51 or TOMT. PMID 9380738, 11559542.
- estrone + H+ + NADPH + O2 → 16alpha-hydroxyestrone + H2O + NADP+ in the endoplasmic reticulum. HMR_2054 (EC 1.14.14.1), encoded by CYP1B1 or CYP1A1 or CYP2U1 or CYP2S1. PMID 12038704, 10337002.
- 2-hydroxyestrone + SAM ⇌ 2-methoxyestrone + H+ + SAH in the endoplasmic reticulum. HMR_2059 (EC 2.1.1.6), encoded by COMT or LRRC51 or TOMT. PMID 11559542, 9380738.
- 2-hydroxy-3-methoxyestrone + H+ + SAH ⇌ 2-hydroxyestrone + SAM in the cytosol. HMR_2060 (EC 2.1.1.6), encoded by COMT or LRRC51 or TOMT. PMID 9380738, 11559542.
- 2-hydroxyestrone + SAM ⇌ 2-methoxyestrone + H+ + SAH in the cytosol. HMR_2058 (EC 2.1.1.6), encoded by COMT or LRRC51 or TOMT. PMID 11559542, 9380738.
- 2-hydroxyestrone + H2O2 ⇌ estrone-2,3-semiquinone + 2 H+ + H2O in the cytosol. HMR_2061 (EC 1.11.1.7, 1.11.1.8, 1.11.2.2), encoded by PRDX6.
- 2-hydroxyestrone + H2O2 ⇌ estrone-2,3-semiquinone + 2 H+ + H2O in the endoplasmic reticulum. HMR_2063 (EC 1.11.1.7, 1.11.1.8, 1.11.2.2), encoded by PRDX6.
- 2-hydroxyestrone-1-S-glutathione ⇌ estrone-2,3-quinone + GSH in the cytosol. HMR_2068 (EC 2.5.1.18), encoded by MGST1 or GSTO2 or GSTP1 or MGST2 or GSTT2 or GSTZ1 or GSTT2B or MGST3 or GSTO1 or GSTM4 or GSTA4 or GSTK1 or GSTM2. PMID 9380738, 12119004.
- 2-hydroxyestrone-4-S-glutathione ⇌ estrone-2,3-quinone + GSH in the cytosol. HMR_2072 (EC 2.5.1.18), encoded by MGST1 or GSTO2 or GSTP1 or MGST2 or GSTT2 or GSTZ1 or GSTT2B or MGST3 or GSTO1 or GSTM4 or GSTA4 or GSTK1 or GSTM2. PMID 9380738.
- 4-hydroxyestrone-2-S-glutathione ⇌ estrone-3,4-quinone + GSH in the cytosol. HMR_2083 (EC 2.5.1.18), encoded by MGST1 or GSTO2 or GSTP1 or MGST2 or GSTT2 or GSTZ1 or GSTT2B or MGST3 or GSTO1 or GSTM4 or GSTA4 or GSTK1 or GSTM2. PMID 9380738, 12119004.
- 17beta-estradiol-3,4-quinone + GSH ⇌ 4-hydroxy-17beta-estradiol-2-S-glutathione in the cytosol. HMR_2095 (EC 2.5.1.18), encoded by MGST1 or GSTO2 or GSTP1 or MGST2 or GSTT2 or GSTZ1 or GSTT2B or MGST3 or GSTO1 or GSTM4 or GSTA4 or GSTK1 or GSTM2. PMID 12119004, 9380738.
- 17beta-estradiol-2,3-quinone + GSH ⇌ 2-hydroxy-17beta-estradiol-4-S-glutathione in the cytosol. HMR_2106 (EC 2.5.1.18), encoded by MGST1 or GSTO2 or GSTP1 or MGST2 or GSTT2 or GSTZ1 or GSTT2B or MGST3 or GSTO1 or GSTM4 or GSTA4 or GSTK1 or GSTM2. PMID 9705753.
- 17beta-estradiol-2,3-quinone + GSH ⇌ 2-hydroxy-17beta-estradiol-1-S-glutathione in the cytosol. HMR_2110 (EC 2.5.1.18), encoded by MGST1 or GSTO2 or GSTP1 or MGST2 or GSTT2 or GSTZ1 or GSTT2B or MGST3 or GSTO1 or GSTM4 or GSTA4 or GSTK1 or GSTM2. PMID 9380738.
- 2-hydroxyestrone-1-S-glutathione ⇌ estrone-2,3-quinone + GSH in the mitochondria. HMR_2069 (EC 2.5.1.18), encoded by MGST1 or GSTO2 or GSTP1 or MGST2 or GSTT2 or GSTZ1 or GSTT2B or MGST3 or GSTO1 or GSTM4 or GSTA4 or GSTK1 or GSTM2. PMID 9380738, 12119004.
- 2-hydroxyestrone-4-S-glutathione ⇌ estrone-2,3-quinone + GSH in the mitochondria. HMR_2073 (EC 2.5.1.18), encoded by MGST1 or GSTO2 or GSTP1 or MGST2 or GSTT2 or GSTZ1 or GSTT2B or MGST3 or GSTO1 or GSTM4 or GSTA4 or GSTK1 or GSTM2. PMID 9380738.
- 4-hydroxyestrone-2-S-glutathione ⇌ estrone-3,4-quinone + GSH in the mitochondria. HMR_2084 (EC 2.5.1.18), encoded by MGST1 or GSTO2 or GSTP1 or MGST2 or GSTT2 or GSTZ1 or GSTT2B or MGST3 or GSTO1 or GSTM4 or GSTA4 or GSTK1 or GSTM2. PMID 9380738, 12119004.
- 17beta-estradiol-3,4-quinone + GSH ⇌ 4-hydroxy-17beta-estradiol-2-S-glutathione in the mitochondria. HMR_2096 (EC 2.5.1.18), encoded by MGST1 or GSTO2 or GSTP1 or MGST2 or GSTT2 or GSTZ1 or GSTT2B or MGST3 or GSTO1 or GSTM4 or GSTA4 or GSTK1 or GSTM2. PMID 12119004, 9380738.
- 17beta-estradiol-2,3-quinone + GSH ⇌ 2-hydroxy-17beta-estradiol-4-S-glutathione in the mitochondria. HMR_2107 (EC 2.5.1.18), encoded by MGST1 or GSTO2 or GSTP1 or MGST2 or GSTT2 or GSTZ1 or GSTT2B or MGST3 or GSTO1 or GSTM4 or GSTA4 or GSTK1 or GSTM2. PMID 9705753.
- 17beta-estradiol-2,3-quinone + GSH ⇌ 2-hydroxy-17beta-estradiol-1-S-glutathione in the mitochondria. HMR_2111 (EC 2.5.1.18), encoded by MGST1 or GSTO2 or GSTP1 or MGST2 or GSTT2 or GSTZ1 or GSTT2B or MGST3 or GSTO1 or GSTM4 or GSTA4 or GSTK1 or GSTM2. PMID 9380738.
- 2-hydroxyestrone-1-S-glutathione ⇌ estrone-2,3-quinone + GSH in the endoplasmic reticulum. HMR_2070 (EC 2.5.1.18), encoded by MGST1 or GSTO2 or GSTP1 or MGST2 or GSTT2 or GSTZ1 or GSTT2B or MGST3 or GSTO1 or GSTM4 or GSTA4 or GSTK1 or GSTM2. PMID 9380738, 12119004.
- 2-hydroxyestrone-4-S-glutathione ⇌ estrone-2,3-quinone + GSH in the endoplasmic reticulum. HMR_2074 (EC 2.5.1.18), encoded by MGST1 or GSTO2 or GSTP1 or MGST2 or GSTT2 or GSTZ1 or GSTT2B or MGST3 or GSTO1 or GSTM4 or GSTA4 or GSTK1 or GSTM2. PMID 9380738.
- 4-hydroxyestrone-2-S-glutathione ⇌ estrone-3,4-quinone + GSH in the endoplasmic reticulum. HMR_2085 (EC 2.5.1.18), encoded by MGST1 or GSTO2 or GSTP1 or MGST2 or GSTT2 or GSTZ1 or GSTT2B or MGST3 or GSTO1 or GSTM4 or GSTA4 or GSTK1 or GSTM2. PMID 9380738, 12119004.
- 17beta-estradiol-3,4-quinone + GSH ⇌ 4-hydroxy-17beta-estradiol-2-S-glutathione in the endoplasmic reticulum. HMR_2097 (EC 2.5.1.18), encoded by MGST1 or GSTO2 or GSTP1 or MGST2 or GSTT2 or GSTZ1 or GSTT2B or MGST3 or GSTO1 or GSTM4 or GSTA4 or GSTK1 or GSTM2. PMID 12119004, 9380738.
- 17beta-estradiol-2,3-quinone + GSH ⇌ 2-hydroxy-17beta-estradiol-4-S-glutathione in the endoplasmic reticulum. HMR_2108 (EC 2.5.1.18), encoded by MGST1 or GSTO2 or GSTP1 or MGST2 or GSTT2 or GSTZ1 or GSTT2B or MGST3 or GSTO1 or GSTM4 or GSTA4 or GSTK1 or GSTM2. PMID 9705753.
- 17beta-estradiol-2,3-quinone + GSH ⇌ 2-hydroxy-17beta-estradiol-1-S-glutathione in the endoplasmic reticulum. HMR_2112 (EC 2.5.1.18), encoded by MGST1 or GSTO2 or GSTP1 or MGST2 or GSTT2 or GSTZ1 or GSTT2B or MGST3 or GSTO1 or GSTM4 or GSTA4 or GSTK1 or GSTM2. PMID 9380738.
- 2-hydroxyestrone-1-S-glutathione ⇌ estrone-2,3-quinone + GSH in the peroxisome. HMR_2071 (EC 2.5.1.18), encoded by MGST1 or GSTO2 or GSTP1 or MGST2 or GSTT2 or GSTZ1 or GSTT2B or MGST3 or GSTO1 or GSTM4 or GSTA4 or GSTK1 or GSTM2. PMID 9380738, 12119004.
- 2-hydroxyestrone-4-S-glutathione ⇌ estrone-2,3-quinone + GSH in the peroxisome. HMR_2075 (EC 2.5.1.18), encoded by MGST1 or GSTO2 or GSTP1 or MGST2 or GSTT2 or GSTZ1 or GSTT2B or MGST3 or GSTO1 or GSTM4 or GSTA4 or GSTK1 or GSTM2. PMID 9380738.
- 4-hydroxyestrone-2-S-glutathione ⇌ estrone-3,4-quinone + GSH in the peroxisome. HMR_2086 (EC 2.5.1.18), encoded by MGST1 or GSTO2 or GSTP1 or MGST2 or GSTT2 or GSTZ1 or GSTT2B or MGST3 or GSTO1 or GSTM4 or GSTA4 or GSTK1 or GSTM2. PMID 9380738, 12119004.
- 17beta-estradiol-3,4-quinone + GSH ⇌ 4-hydroxy-17beta-estradiol-2-S-glutathione in the peroxisome. HMR_2098 (EC 2.5.1.18), encoded by MGST1 or GSTO2 or GSTP1 or MGST2 or GSTT2 or GSTZ1 or GSTT2B or MGST3 or GSTO1 or GSTM4 or GSTA4 or GSTK1 or GSTM2. PMID 12119004, 9380738.
- 17beta-estradiol-2,3-quinone + GSH ⇌ 2-hydroxy-17beta-estradiol-4-S-glutathione in the peroxisome. HMR_2109 (EC 2.5.1.18), encoded by MGST1 or GSTO2 or GSTP1 or MGST2 or GSTT2 or GSTZ1 or GSTT2B or MGST3 or GSTO1 or GSTM4 or GSTA4 or GSTK1 or GSTM2. PMID 9705753.
- 17beta-estradiol-2,3-quinone + GSH ⇌ 2-hydroxy-17beta-estradiol-1-S-glutathione in the peroxisome. HMR_2113 (EC 2.5.1.18), encoded by MGST1 or GSTO2 or GSTP1 or MGST2 or GSTT2 or GSTZ1 or GSTT2B or MGST3 or GSTO1 or GSTM4 or GSTA4 or GSTK1 or GSTM2. PMID 9380738.
- 4-hydroxyestrone + H2O2 ⇌ estrone-3,4-semiquinone + 2 H+ + H2O in the cytosol. HMR_2076 (EC 1.11.1.7, 1.11.1.8, 1.11.2.2), encoded by PRDX6.
- 4-hydroxyestrone + H2O2 ⇌ estrone-3,4-semiquinone + 2 H+ + H2O in the endoplasmic reticulum. HMR_2078 (EC 1.11.1.7, 1.11.1.8, 1.11.2.2), encoded by PRDX6.
- 17beta-estradiol-3,4-semiquinone + 2 H2O ⇌ 4-hydroxy-17beta-estradiol + H2O2 in the cytosol. Peroxidase (EC 1.11.1.7, 1.11.1.8, 1.11.2.2), encoded by PRDX6.
- 4-hydroxy-17beta-estradiol + SAM ⇌ 4-methoxy-17beta-estradiol + H+ + SAH in the cytosol. HMR_2048 (EC 2.1.1.6), encoded by COMT or LRRC51 or TOMT. PMID 9380738, 11559542.
- 17beta-estradiol-3,4-semiquinone + 2 H2O ⇌ 4-hydroxy-17beta-estradiol + H2O2 in the lysosome. Peroxidase (EC 1.11.1.7, 1.11.1.8, 1.11.2.2), encoded by PRDX6.
- 17beta-estradiol-2,3-semiquinone + 2 H+ + H2O ⇌ 2-hydroxyestradiol-17beta + H2O2 in the lysosome. HMR_2100 (EC 1.11.1.7, 1.11.1.8, 1.11.2.2), encoded by PRDX6.

Genes: CYP1B1, CYP1A1, CYP2U1, CYP2S1, CYP3A7-CYP3A51P, HSD17B1, HSD17B7, HSD17B12, HSD17B11, HSD17B8, ARSD, STS, ARSL, COMT, LRRC51, TOMT, PRDX6, MGST1, GSTO2, GSTP1, MGST2, GSTT2, GSTZ1, GSTT2B, MGST3, GSTO1, GSTM4, GSTA4, GSTK1, GSTM2